One subsystem of AGORA2 Staphylococcus aureus B53639, a genome-scale metabolic model of Staphylococcus aureus B53639, version 2.01: 10 reactions and 8 genes.

reaction | equation | compartment | EC | gene rule | PMID
NAD Kinase | ATP + NAD+ => ADP + H+ + NADP+ | cytosol | 2.7.1.23 | U1E_RS08600 | -
NAD kinase (dTTP) | dTTP + NAD+ => dTDP + H+ + NADP+ | cytosol | 2.7.1.23 | U1E_RS08600 | -
Purine-Nucleoside Phosphorylase | phosphate + N-Ribosylnicotinamide <=> H+ + Nicotinamide + alpha-D-Ribose 1-phosphate | cytosol | 2.4.2.-, 2.4.2.1 | U1E_RS14385 or U1E_RS04425 | -
nicotinamidase | H2O + Nicotinamide => Nicotinate + Ammonium | cytosol | 3.5.1.19 | U1E_RS13385 | -
NAPRTase | H+ + Nicotinate + 5-Phospho-alpha-D-ribose 1-diphosphate => Nicotinate D-ribonucleotide + Diphosphate | cytosol | 2.4.2.11 | U1E_RS13355 | -
Nicotinate-Nucleotide Adenylyltransferase | ATP + H+ + Nicotinate D-ribonucleotide => Deamino-NAD+ + Diphosphate | cytosol | 2.7.7.1, 2.7.7.18 | 1157036.3.1501_4.peg | -
NAD synthase (nh3) | ATP + Deamino-NAD+ + Ammonium => AMP + H+ + NAD+ + Diphosphate | cytosol | 6.3.1.5, 6.3.5.1 | 1157036.3.1845.peg | -
Nicotinate-nucleotide dimethylbenzimidazole phosphoribosyltransferase | 5,6-Dimethylbenzimidazole + Nicotinate D-ribonucleotide => N1-(5-Phospho-alpha-D-ribosyl)-5,6-dimethylbenzimidazole + H+ + Nicotinate | cytosol | 2.4.2.21 | - | -
nucleotide phosphatase | H+ + Nicotinate + alpha-D-Ribose 1-phosphate <=> Nicotinate D-ribonucleoside + phosphate | cytosol | 2.4.2.1 | U1E_RS14385 or U1E_RS04425 | -
Nicotinate D-Ribonucleotide Phosphohydrolase | H2O + Nicotinate D-ribonucleotide => Nicotinate D-ribonucleoside + phosphate | cytosol | 3.1.3.-, 3.1.3.5 | U1E_RS17320 | -

Genes: U1E_RS08600, 1157036.3.1845.peg, U1E_RS13355, U1E_RS13385, 1157036.3.1501_4.peg, U1E_RS14385, U1E_RS04425, U1E_RS17320

Subsystem: NAD metabolism